# Biosynthesis of secondary metabolites - Peribacillus butanolivorans (part 1 of 3)
KEGG pathway pbut01110
Organism: Peribacillus butanolivorans (Prokaryotes > Bacteria > Bacilli > Peribacillus)
Projected from a reference pathway through KEGG orthologs, so not all of it need apply to this organism.
Class: Pathway map

[Valine/isoleucine biosynthesis, pyruvate => valine / 2-oxobutanoate => isoleucine (module M00019, complete in this genome)]
1) Pyruvate <=> (S)-2-Acetolactate. (S)-2-Acetolactate + CO2 <=> 2 Pyruvate (R00226, EC 2.2.1.6). Catalysed by acetolactate synthase I/II/III large subunit: DTO10_04585, DTO10_13530, DTO10_24440, DTO10_25480, DTO10_25715; acetolactate synthase I/III small subunit: DTO10_04580.
2) (S)-2-Acetolactate <=> 3-Hydroxy-3-methyl-2-oxobutanoic acid (R05071, EC 1.1.1.86). Catalysed by ketol-acid reductoisomerase: DTO10_04575.
3) 3-Hydroxy-3-methyl-2-oxobutanoic acid <=> (R)-2,3-Dihydroxy-3-methylbutanoate. (R)-2,3-Dihydroxy-3-methylbutanoate + NADP+ <=> 3-Hydroxy-3-methyl-2-oxobutanoic acid + NADPH + H+ (R04440, EC 1.1.1.86). Catalysed by ketol-acid reductoisomerase: DTO10_04575.
  Alternative to steps 2-3: (S)-2-Acetolactate => (R)-2,3-Dihydroxy-3-methylbutanoate. (R)-2,3-Dihydroxy-3-methylbutanoate + NADP+ <=> (S)-2-Acetolactate + NADPH + H+ (R04439, EC 1.1.1.86). Catalysed by ketol-acid reductoisomerase: DTO10_04575.
4) (R)-2,3-Dihydroxy-3-methylbutanoate <=> 3-Methyl-2-oxobutanoic acid. (R)-2,3-Dihydroxy-3-methylbutanoate <=> 3-Methyl-2-oxobutanoic acid + H2O (R04441, EC 4.2.1.9). Catalysed by dihydroxy-acid dehydratase: DTO10_00820, ilvD (DTO10_01605).
5) 3-Methyl-2-oxobutanoic acid <=> L-Valine. L-Valine + 2-Oxoglutarate <=> 3-Methyl-2-oxobutanoic acid + L-Glutamate (R01214, EC 2.6.1.42). Catalysed by branched-chain amino acid aminotransferase: DTO10_00405.
6) New starting compound: 2-Oxobutanoate <=> (S)-2-Aceto-2-hydroxybutanoate. Pyruvate + 2-Oxobutanoate <=> (S)-2-Aceto-2-hydroxybutanoate + CO2 (R08648, EC 2.2.1.6). Catalysed by acetolactate synthase I/II/III large subunit: DTO10_04585, DTO10_13530, DTO10_24440, DTO10_25480, DTO10_25715; acetolactate synthase I/III small subunit: DTO10_04580.
7) (S)-2-Aceto-2-hydroxybutanoate <=> (R)-3-Hydroxy-3-methyl-2-oxopentanoate (R05069, EC 1.1.1.86). Catalysed by ketol-acid reductoisomerase: DTO10_04575.
8) (R)-3-Hydroxy-3-methyl-2-oxopentanoate <=> (R)-2,3-Dihydroxy-3-methylpentanoate. (R)-2,3-Dihydroxy-3-methylpentanoate + NADP+ <=> (R)-3-Hydroxy-3-methyl-2-oxopentanoate + NADPH + H+ (R05068, EC 1.1.1.86). Catalysed by ketol-acid reductoisomerase: DTO10_04575.
9) (R)-2,3-Dihydroxy-3-methylpentanoate <=> (S)-3-Methyl-2-oxopentanoic acid. (R)-2,3-Dihydroxy-3-methylpentanoate <=> (S)-3-Methyl-2-oxopentanoic acid + H2O (R05070, EC 4.2.1.9). Catalysed by dihydroxy-acid dehydratase: DTO10_00820, ilvD.
10) (S)-3-Methyl-2-oxopentanoic acid <=> L-Isoleucine. L-Isoleucine + 2-Oxoglutarate <=> (S)-3-Methyl-2-oxopentanoic acid + L-Glutamate (R02199, EC 2.6.1.42). Catalysed by branched-chain amino acid aminotransferase: DTO10_00405.

[Histidine biosynthesis, PRPP => histidine (module M00026, complete in this genome)]
1) 5-Phospho-alpha-D-ribose 1-diphosphate <=> 1-(5-Phospho-D-ribosyl)-ATP. 1-(5-Phospho-D-ribosyl)-ATP + Diphosphate <=> ATP + 5-Phospho-alpha-D-ribose 1-diphosphate (R01071, EC 2.4.2.17). Catalysed by ATP phosphoribosyltransferase: DTO10_10050; ATP phosphoribosyltransferase regulatory subunit: DTO10_10055.
2) 1-(5-Phospho-D-ribosyl)-ATP <=> Phosphoribosyl-AMP. 1-(5-Phospho-D-ribosyl)-ATP + H2O <=> Phosphoribosyl-AMP + Diphosphate (R04035, EC 3.6.1.31). Catalysed by phosphoribosyl-AMP cyclohydrolase / phosphoribosyl-ATP pyrophosphohydrolase: DTO10_10020.
3) Phosphoribosyl-AMP <=> 5-(5-Phospho-D-ribosylaminoformimino)-1-(5-phosphoribosyl)-imidazole-4-carboxamide. Phosphoribosyl-AMP + H2O <=> 5-(5-Phospho-D-ribosylaminoformimino)-1-(5-phosphoribosyl)-imidazole-4-carboxamide (R04037, EC 3.5.4.19). Catalysed by phosphoribosyl-AMP cyclohydrolase / phosphoribosyl-ATP pyrophosphohydrolase: DTO10_10020.
4) 5-(5-Phospho-D-ribosylaminoformimino)-1-(5-phosphoribosyl)-imidazole-4-carboxamide <=> N-(5'-Phospho-D-1'-ribulosylformimino)-5-amino-1-(5''-phospho-D-ribosyl)-4-imidazolecarboxamide (R04640, EC 5.3.1.16). Catalysed by phosphoribosylformimino-5-aminoimidazole carboxamide ribotide isomerase: hisA (DTO10_10030).
5) N-(5'-Phospho-D-1'-ribulosylformimino)-5-amino-1-(5''-phospho-D-ribosyl)-4-imidazolecarboxamide <=> D-erythro-1-(Imidazol-4-yl)glycerol 3-phosphate. N-(5'-Phospho-D-1'-ribulosylformimino)-5-amino-1-(5''-phospho-D-ribosyl)-4-imidazolecarboxamide + L-Glutamine <=> D-erythro-1-(Imidazol-4-yl)glycerol 3-phosphate + 1-(5'-Phosphoribosyl)-5-amino-4-imidazolecarboxamide + L-Glutamate (R04558, EC 4.3.2.10). Catalysed by imidazole glycerol-phosphate synthase subunit HisF: DTO10_10025; imidazole glycerol-phosphate synthase subunit HisH: hisH (DTO10_10035).
6) D-erythro-1-(Imidazol-4-yl)glycerol 3-phosphate <=> 3-(Imidazol-4-yl)-2-oxopropyl phosphate. D-erythro-1-(Imidazol-4-yl)glycerol 3-phosphate <=> 3-(Imidazol-4-yl)-2-oxopropyl phosphate + H2O (R03457, EC 4.2.1.19). Catalysed by imidazoleglycerol-phosphate dehydratase: DTO10_10040.
7) 3-(Imidazol-4-yl)-2-oxopropyl phosphate <=> L-Histidinol phosphate. L-Histidinol phosphate + 2-Oxoglutarate <=> 3-(Imidazol-4-yl)-2-oxopropyl phosphate + L-Glutamate (R03243, EC 2.6.1.9). Catalysed by histidinol-phosphate aminotransferase: DTO10_02280, DTO10_17785.
8) L-Histidinol phosphate <=> L-Histidinol. L-Histidinol phosphate + H2O <=> L-Histidinol + Orthophosphate (R03013, EC 3.1.3.15). Catalysed by histidinol-phosphatase (PHP family): DTO10_05280.
9) L-Histidinol <=> L-Histidinal. L-Histidinol + NAD+ <=> L-Histidinal + NADH + H+ (R03012, EC 1.1.1.23). Catalysed by histidinol dehydrogenase: hisD (DTO10_10045).
10) L-Histidinal <=> L-Histidine. L-Histidinal + H2O + NAD+ <=> L-Histidine + NADH + H+ (R01163, EC 1.1.1.23). Catalysed by histidinol dehydrogenase: hisD.

[Riboflavin biosynthesis, plants and bacteria, GTP => riboflavin/FMN/FAD (module M00125, complete in this genome)]
1) GTP <=> 2,5-Diamino-6-(5-phospho-D-ribosylamino)pyrimidin-4(3H)-one. GTP + 4 H2O <=> Formate + 2,5-Diamino-6-(5-phospho-D-ribosylamino)pyrimidin-4(3H)-one + 2 Orthophosphate (R00425, EC 3.5.4.25). Catalysed by GTP cyclohydrolase II: DTO10_09360, DTO10_21955.
2) 2,5-Diamino-6-(5-phospho-D-ribosylamino)pyrimidin-4(3H)-one <=> 5-Amino-6-(5'-phosphoribosylamino)uracil. 2,5-Diamino-6-(5-phospho-D-ribosylamino)pyrimidin-4(3H)-one + H2O <=> 5-Amino-6-(5'-phosphoribosylamino)uracil + Ammonia (R03459, EC 3.5.4.26). Catalysed by diaminohydroxyphosphoribosylaminopyrimidine deaminase / 5-amino-6-(5-phosphoribosylamino)uracil reductase: ribD (DTO10_09355).
3) 5-Amino-6-(5'-phosphoribosylamino)uracil <=> 5-Amino-6-(5'-phospho-D-ribitylamino)uracil. 5-Amino-6-(5'-phospho-D-ribitylamino)uracil + NADP+ <=> 5-Amino-6-(5'-phosphoribosylamino)uracil + NADPH + H+ (R03458, EC 1.1.1.193). Catalysed by diaminohydroxyphosphoribosylaminopyrimidine deaminase / 5-amino-6-(5-phosphoribosylamino)uracil reductase: ribD.
4) 5-Amino-6-(5'-phospho-D-ribitylamino)uracil <=> 5-Amino-6-(1-D-ribitylamino)uracil. 5-Amino-6-(5'-phospho-D-ribitylamino)uracil + H2O <=> 5-Amino-6-(1-D-ribitylamino)uracil + Orthophosphate (R07280, EC 3.1.3.104). Catalysed by 5-amino-6-(5-phospho-D-ribitylamino)uracil phosphatase: DTO10_00615, DTO10_18555.
5) New starting compound: D-Ribulose 5-phosphate <=> L-3,4-Dihydroxybutan-2-one 4-phosphate. D-Ribulose 5-phosphate <=> L-3,4-Dihydroxybutan-2-one 4-phosphate + Formate (R07281, EC 4.1.99.12). Catalysed by 3,4-dihydroxy 2-butanone 4-phosphate synthase: ribB (DTO10_14530).
6) 5-Amino-6-(1-D-ribitylamino)uracil + L-3,4-Dihydroxybutan-2-one 4-phosphate <=> 6,7-Dimethyl-8-(D-ribityl)lumazine. 5-Amino-6-(1-D-ribitylamino)uracil + L-3,4-Dihydroxybutan-2-one 4-phosphate <=> 6,7-Dimethyl-8-(D-ribityl)lumazine + 2 H2O + Orthophosphate (R04457, EC 2.5.1.78). Catalysed by 6,7-dimethyl-8-ribityllumazine synthase: DTO10_14535.
7) 6,7-Dimethyl-8-(D-ribityl)lumazine <=> Riboflavin. 2 6,7-Dimethyl-8-(D-ribityl)lumazine <=> Riboflavin + 5-Amino-6-(1-D-ribitylamino)uracil (R00066, EC 2.5.1.9). Catalysed by riboflavin synthase: ribE (DTO10_14525).
8) Riboflavin <=> FMN. ATP + Riboflavin <=> ADP + FMN (R00549, EC 2.7.1.26). Catalysed by riboflavin kinase / FMN adenylyltransferase: DTO10_20825.
9) FMN <=> FAD. ATP + FMN <=> Diphosphate + FAD (R00161, EC 2.7.7.2). Catalysed by riboflavin kinase / FMN adenylyltransferase: DTO10_20825.

[Menaquinone biosynthesis, chorismate (+ polyprenyl-PP) => menaquinol (module M00116, complete in this genome)]
1) Chorismate <=> Isochorismate (R01717, EC 5.4.4.2). Catalysed by menaquinone-specific isochorismate synthase: DTO10_08640.
2) Isochorismate <=> 2-Succinyl-5-enolpyruvyl-6-hydroxy-3-cyclohexene-1-carboxylate. Isochorismate + 2-Oxoglutarate <=> 2-Succinyl-5-enolpyruvyl-6-hydroxy-3-cyclohexene-1-carboxylate + CO2 (R08165, EC 2.2.1.9). Catalysed by 2-succinyl-5-enolpyruvyl-6-hydroxy-3-cyclohexene-1-carboxylate synthase: DTO10_08635.
3) 2-Succinyl-5-enolpyruvyl-6-hydroxy-3-cyclohexene-1-carboxylate <=> (1R,6R)-6-Hydroxy-2-succinylcyclohexa-2,4-diene-1-carboxylate. 2-Succinyl-5-enolpyruvyl-6-hydroxy-3-cyclohexene-1-carboxylate <=> (1R,6R)-6-Hydroxy-2-succinylcyclohexa-2,4-diene-1-carboxylate + Pyruvate (R08166, EC 4.2.99.20). Catalysed by 2-succinyl-6-hydroxy-2,4-cyclohexadiene-1-carboxylate synthase: menH (DTO10_08630).
4) (1R,6R)-6-Hydroxy-2-succinylcyclohexa-2,4-diene-1-carboxylate <=> 2-Succinylbenzoate. 2-Succinylbenzoate + H2O <=> (1R,6R)-6-Hydroxy-2-succinylcyclohexa-2,4-diene-1-carboxylate (R04031, EC 4.2.1.113). Catalysed by o-succinylbenzoate synthase: menC (DTO10_08615), menC (DTO10_17195).
5) 2-Succinylbenzoate <=> 2-Succinylbenzoyl-CoA. ATP + 2-Succinylbenzoate + CoA <=> AMP + Diphosphate + 2-Succinylbenzoyl-CoA (R04030, EC 6.2.1.26). Catalysed by o-succinylbenzoate---CoA ligase: menE (DTO10_08620).
6) 2-Succinylbenzoyl-CoA <=> 1,4-Dihydroxy-2-naphthoyl-CoA. 2-Succinylbenzoyl-CoA <=> 1,4-Dihydroxy-2-naphthoyl-CoA + H2O (R07263, EC 4.1.3.36). Catalysed by naphthoate synthase: DTO10_08625.
7) 1,4-Dihydroxy-2-naphthoyl-CoA <=> 1,4-Dihydroxy-2-naphthoate. 1,4-Dihydroxy-2-naphthoyl-CoA + H2O <=> 1,4-Dihydroxy-2-naphthoate + CoA (R07262, EC 3.1.2.28). Catalysed by 1,4-dihydroxy-2-naphthoyl-CoA hydrolase: DTO10_09340.
8) 1,4-Dihydroxy-2-naphthoate + all-trans-Polyprenyl diphosphate <=> Demethylmenaquinol. all-trans-Polyprenyl diphosphate + 1,4-Dihydroxy-2-naphthoate <=> Demethylmenaquinol + Diphosphate + CO2 (R10757, EC 2.5.1.74). Catalysed by 1,4-dihydroxy-2-naphthoate polyprenyltransferase: DTO10_08645.
9) Demethylmenaquinol <=> Menaquinol. Demethylmenaquinol + S-Adenosyl-L-methionine <=> Menaquinol + S-Adenosyl-L-homocysteine (R09736, EC 2.1.1.163). Catalysed by demethylmenaquinone methyltransferase / 2-methoxy-6-polyprenyl-1,4-benzoquinol methylase: DTO10_02315.

[C5 isoprenoid biosynthesis, non-mevalonate pathway (module M00096, complete in this genome)]
1) D-Glyceraldehyde 3-phosphate + Pyruvate <=> 1-Deoxy-D-xylulose 5-phosphate. Pyruvate + D-Glyceraldehyde 3-phosphate <=> 1-Deoxy-D-xylulose 5-phosphate + CO2 (R05636, EC 2.2.1.7). Catalysed by 1-deoxy-D-xylulose-5-phosphate synthase: DTO10_02980.
2) 1-Deoxy-D-xylulose 5-phosphate <=> 2-C-Methyl-D-erythritol 4-phosphate. 2-C-Methyl-D-erythritol 4-phosphate + NADP+ <=> 1-Deoxy-D-xylulose 5-phosphate + NADPH + H+ (R05688, EC 1.1.1.267). Catalysed by 1-deoxy-D-xylulose-5-phosphate reductoisomerase: DTO10_20765.
3) 2-C-Methyl-D-erythritol 4-phosphate <=> 4-(Cytidine 5'-diphospho)-2-C-methyl-D-erythritol. 2-C-Methyl-D-erythritol 4-phosphate + CTP <=> 4-(Cytidine 5'-diphospho)-2-C-methyl-D-erythritol + Diphosphate (R05633, EC 2.7.7.60). Catalysed by 2-C-methyl-D-erythritol 4-phosphate cytidylyltransferase: DTO10_12235.
4) 4-(Cytidine 5'-diphospho)-2-C-methyl-D-erythritol <=> 2-Phospho-4-(cytidine 5'-diphospho)-2-C-methyl-D-erythritol. 4-(Cytidine 5'-diphospho)-2-C-methyl-D-erythritol + ATP <=> 2-Phospho-4-(cytidine 5'-diphospho)-2-C-methyl-D-erythritol + ADP (R05634, EC 2.7.1.148). Catalysed by 4-diphosphocytidyl-2-C-methyl-D-erythritol kinase: DTO10_11985.
5) 2-Phospho-4-(cytidine 5'-diphospho)-2-C-methyl-D-erythritol <=> 2-C-Methyl-D-erythritol 2,4-cyclodiphosphate. 2-Phospho-4-(cytidine 5'-diphospho)-2-C-methyl-D-erythritol <=> 2-C-Methyl-D-erythritol 2,4-cyclodiphosphate + CMP (R05637, EC 4.6.1.12). Catalysed by 2-C-methyl-D-erythritol 2,4-cyclodiphosphate synthase: DTO10_12240.
6) 2-C-Methyl-D-erythritol 2,4-cyclodiphosphate <=> 1-Hydroxy-2-methyl-2-butenyl 4-diphosphate. 2-C-Methyl-D-erythritol 2,4-cyclodiphosphate + 2 Reduced ferredoxin <=> 1-Hydroxy-2-methyl-2-butenyl 4-diphosphate + H2O + 2 Oxidized ferredoxin (R08689, EC 1.17.7.1). Catalysed by (E)-4-hydroxy-3-methylbut-2-enyl-diphosphate synthase: DTO10_03355. Alternatively: 1-Hydroxy-2-methyl-2-butenyl 4-diphosphate + H2O + Oxidized flavodoxin <=> 2-C-Methyl-D-erythritol 2,4-cyclodiphosphate + Reduced flavodoxin (R10859, EC 1.17.7.3). Catalysed by (E)-4-hydroxy-3-methylbut-2-enyl-diphosphate synthase: DTO10_03355.
7) 1-Hydroxy-2-methyl-2-butenyl 4-diphosphate <=> Isopentenyl diphosphate. 1-Hydroxy-2-methyl-2-butenyl 4-diphosphate + 2 Reduced ferredoxin + 2 H+ <=> Isopentenyl diphosphate + 2 Oxidized ferredoxin + H2O (R05884, EC 1.17.7.4). Catalysed by 4-hydroxy-3-methylbut-2-en-1-yl diphosphate reductase: DTO10_03405.
8) Isopentenyl diphosphate <=> Dimethylallyl diphosphate (R01123, EC 5.3.3.2). Catalysed by isopentenyl-diphosphate Delta-isomerase: DTO10_02390.

[Lysine biosynthesis, DAP aminotransferase pathway, aspartate => lysine (module M00527, complete in this genome)]
1) L-Aspartate <=> 4-Phospho-L-aspartate. ATP + L-Aspartate <=> ADP + 4-Phospho-L-aspartate (R00480, EC 2.7.2.4). Catalysed by aspartate kinase: DTO10_04755, DTO10_14315, DTO10_20870.
2) 4-Phospho-L-aspartate <=> L-Aspartate 4-semialdehyde. L-Aspartate 4-semialdehyde + Orthophosphate + NADP+ <=> 4-Phospho-L-aspartate + NADPH + H+ (R02291, EC 1.2.1.11). Catalysed by aspartate-semialdehyde dehydrogenase: asd (DTO10_20865).
3) L-Aspartate 4-semialdehyde <=> (2S,4S)-4-Hydroxy-2,3,4,5-tetrahydrodipicolinate. L-Aspartate 4-semialdehyde + Pyruvate <=> (2S,4S)-4-Hydroxy-2,3,4,5-tetrahydrodipicolinate + H2O (R10147, EC 4.3.3.7). Catalysed by 4-hydroxy-tetrahydrodipicolinate synthase: DTO10_20875.
4) (2S,4S)-4-Hydroxy-2,3,4,5-tetrahydrodipicolinate <=> 2,3,4,5-Tetrahydrodipicolinate. 2,3,4,5-Tetrahydrodipicolinate + NAD+ + H2O <=> (2S,4S)-4-Hydroxy-2,3,4,5-tetrahydrodipicolinate + NADH + H+ (R04198, EC 1.17.1.8). Catalysed by 4-hydroxy-tetrahydrodipicolinate reductase: DTO10_02205. Alternatively: 2,3,4,5-Tetrahydrodipicolinate + NADP+ + H2O <=> (2S,4S)-4-Hydroxy-2,3,4,5-tetrahydrodipicolinate + NADPH + H+ (R04199, EC 1.17.1.8). Catalysed by 4-hydroxy-tetrahydrodipicolinate reductase: DTO10_02205.
5) 2,3,4,5-Tetrahydrodipicolinate <=> LL-2,6-Diaminoheptanedioate. LL-2,6-Diaminoheptanedioate + 2-Oxoglutarate <=> 2,3,4,5-Tetrahydrodipicolinate + L-Glutamate + H2O (R07613, EC 2.6.1.83). Catalysed by LL-diaminopimelate aminotransferase: DTO10_14950, DTO10_25485.
6) LL-2,6-Diaminoheptanedioate <=> meso-2,6-Diaminoheptanedioate (R02735, EC 5.1.1.7). Catalysed by diaminopimelate epimerase: DTO10_01220.
7) meso-2,6-Diaminoheptanedioate <=> L-Lysine. meso-2,6-Diaminoheptanedioate <=> L-Lysine + CO2 (R00451, EC 4.1.1.20). Catalysed by diaminopimelate decarboxylase: lysA (DTO10_02615).

[Siroheme biosynthesis, glutamyl-tRNA => siroheme (module M00846, complete in this genome)]
1) L-Glutamyl-tRNA(Glu) <=> (S)-4-Amino-5-oxopentanoate. L-Glutamyl-tRNA(Glu) + NADPH + H+ <=> (S)-4-Amino-5-oxopentanoate + tRNA(Glu) + NADP+ (R04109, EC 1.2.1.70). Catalysed by glutamyl-tRNA reductase: DTO10_04515.
2) (S)-4-Amino-5-oxopentanoate <=> 5-Aminolevulinate. 5-Aminolevulinate <=> (S)-4-Amino-5-oxopentanoate (R02272, EC 5.4.3.8). Catalysed by glutamate-1-semialdehyde 2,1-aminomutase: hemL (DTO10_04490), DTO10_15225.
3) 5-Aminolevulinate <=> Porphobilinogen. 2 5-Aminolevulinate <=> Porphobilinogen + 2 H2O (R00036, EC 4.2.1.24). Catalysed by porphobilinogen synthase: DTO10_04495.
4) Porphobilinogen <=> Hydroxymethylbilane. 4 Porphobilinogen + H2O <=> Hydroxymethylbilane + 4 Ammonia (R00084, EC 2.5.1.61). Catalysed by hydroxymethylbilane synthase: DTO10_04505.
5) Hydroxymethylbilane <=> Uroporphyrinogen III. Hydroxymethylbilane <=> Uroporphyrinogen III + H2O (R03165, EC 4.2.1.75). Catalysed by uroporphyrinogen-III synthase: DTO10_04500, DTO10_05565; uroporphyrinogen III methyltransferase / synthase: cobA (DTO10_05560).
6) Uroporphyrinogen III <=> Precorrin 2. 2 S-Adenosyl-L-methionine + Uroporphyrinogen III <=> 2 S-Adenosyl-L-homocysteine + Precorrin 2 (R03194, EC 2.1.1.107). Catalysed by uroporphyrin-III C-methyltransferase: cobA (DTO10_00280), cobA (DTO10_24005); uroporphyrinogen III methyltransferase / synthase: cobA.
7) Precorrin 2 <=> Sirohydrochlorin. Precorrin 2 + NAD+ <=> Sirohydrochlorin + NADH + H+ (R03947, EC 1.3.1.76). Catalysed by precorrin-2 dehydrogenase: DTO10_00270.
8) Sirohydrochlorin <=> Siroheme. Siroheme + 2 H+ <=> Fe2+ + Sirohydrochlorin (R02864, EC 4.99.1.4). Catalysed by sirohydrochlorin ferrochelatase: DTO10_00275.

[Shikimate pathway, phosphoenolpyruvate + erythrose-4P => chorismate (module M00022, complete in this genome)]
1) Phosphoenolpyruvate + D-Erythrose 4-phosphate <=> 2-Dehydro-3-deoxy-D-arabino-heptonate 7-phosphate. Phosphoenolpyruvate + D-Erythrose 4-phosphate + H2O <=> 2-Dehydro-3-deoxy-D-arabino-heptonate 7-phosphate + Orthophosphate (R01826, EC 2.5.1.54). Catalysed by 3-deoxy-7-phosphoheptulonate synthase / chorismate mutase: aroF (DTO10_05340).
2) 2-Dehydro-3-deoxy-D-arabino-heptonate 7-phosphate <=> 3-Dehydroquinate. 2-Dehydro-3-deoxy-D-arabino-heptonate 7-phosphate <=> 3-Dehydroquinate + Orthophosphate (R03083, EC 4.2.3.4). Catalysed by 3-dehydroquinate synthase: DTO10_02290.
3) 3-Dehydroquinate <=> 3-Dehydroshikimate. 3-Dehydroquinate <=> 3-Dehydroshikimate + H2O (R03084, EC 4.2.1.10). Catalysed by 3-dehydroquinate dehydratase I: DTO10_13710; 3-dehydroquinate dehydratase II: aroQ (DTO10_03075).
4) 3-Dehydroshikimate <=> Shikimate. Shikimate + NADP+ <=> 3-Dehydroshikimate + NADPH + H+ (R02413, EC 1.1.1.25). Catalysed by shikimate dehydrogenase: aroE (DTO10_03670).
5) Shikimate <=> Shikimate 3-phosphate. ATP + Shikimate <=> ADP + Shikimate 3-phosphate (R02412, EC 2.7.1.71). Catalysed by shikimate kinase: DTO10_13730.
6) Shikimate 3-phosphate <=> 5-O-(1-Carboxyvinyl)-3-phosphoshikimate. Phosphoenolpyruvate + Shikimate 3-phosphate <=> Orthophosphate + 5-O-(1-Carboxyvinyl)-3-phosphoshikimate (R03460, EC 2.5.1.19). Catalysed by 3-phosphoshikimate 1-carboxyvinyltransferase: aroA (DTO10_02270).
7) 5-O-(1-Carboxyvinyl)-3-phosphoshikimate <=> Chorismate. 5-O-(1-Carboxyvinyl)-3-phosphoshikimate <=> Chorismate + Orthophosphate (R01714, EC 4.2.3.5). Catalysed by chorismate synthase: DTO10_02295.

[Tryptophan biosynthesis, chorismate => tryptophan (module M00023, complete in this genome)]
1) Chorismate <=> Anthranilate. Chorismate + Ammonia <=> Anthranilate + Pyruvate + H2O (R00985, EC 4.1.3.27). Catalysed by anthranilate synthase component I: DTO10_19775; anthranilate synthase component II: DTO10_19780. Alternatively: Chorismate + L-Glutamine <=> Anthranilate + Pyruvate + L-Glutamate (R00986, EC 4.1.3.27). Catalysed by anthranilate synthase component I: DTO10_19775; anthranilate synthase component II: DTO10_19780.
2) Anthranilate <=> N-(5-Phospho-D-ribosyl)anthranilate. N-(5-Phospho-D-ribosyl)anthranilate + Diphosphate <=> Anthranilate + 5-Phospho-alpha-D-ribose 1-diphosphate (R01073, EC 2.4.2.18). Catalysed by anthranilate phosphoribosyltransferase: trpD (DTO10_19785).
3) N-(5-Phospho-D-ribosyl)anthranilate <=> 1-(2-Carboxyphenylamino)-1-deoxy-D-ribulose 5-phosphate (R03509, EC 5.3.1.24). Catalysed by phosphoribosylanthranilate isomerase: DTO10_19795.
4) 1-(2-Carboxyphenylamino)-1-deoxy-D-ribulose 5-phosphate <=> Indoleglycerol phosphate. 1-(2-Carboxyphenylamino)-1-deoxy-D-ribulose 5-phosphate <=> Indoleglycerol phosphate + CO2 + H2O (R03508, EC 4.1.1.48). Catalysed by indole-3-glycerol phosphate synthase: DTO10_19790.
5) Indoleglycerol phosphate <=> L-Tryptophan. L-Serine + Indoleglycerol phosphate <=> L-Tryptophan + D-Glyceraldehyde 3-phosphate + H2O (R02722, EC 4.2.1.20). Catalysed by tryptophan synthase alpha chain: DTO10_19805; tryptophan synthase beta chain: trpB (DTO10_18425), trpB (DTO10_19800).

[Threonine biosynthesis, aspartate => homoserine => threonine (module M00018, complete in this genome)]
1) L-Aspartate <=> 4-Phospho-L-aspartate. Reaction R00480 (DTO10_04755, DTO10_14315, DTO10_20870), as in step 1 of module M00527.
2) 4-Phospho-L-aspartate <=> L-Aspartate 4-semialdehyde. Reaction R02291 (asd), as in step 2 of module M00527.
3) L-Aspartate 4-semialdehyde <=> L-Homoserine. L-Homoserine + NAD+ <=> L-Aspartate 4-semialdehyde + NADH + H+ (R01773, EC 1.1.1.3). Catalysed by homoserine dehydrogenase: DTO10_09450. Alternatively: L-Homoserine + NADP+ <=> L-Aspartate 4-semialdehyde + NADPH + H+ (R01775, EC 1.1.1.3). Catalysed by homoserine dehydrogenase: DTO10_09450.
4) L-Homoserine <=> O-Phospho-L-homoserine. ATP + L-Homoserine <=> ADP + O-Phospho-L-homoserine (R01771, EC 2.7.1.39). Catalysed by homoserine kinase: DTO10_09440.
5) O-Phospho-L-homoserine <=> L-Threonine. O-Phospho-L-homoserine + H2O <=> L-Threonine + Orthophosphate (R01466, EC 4.2.3.1). Catalysed by threonine synthase: DTO10_09445.

[Glyoxylate cycle (module M00012, complete in this genome)]
1) Acetyl-CoA + Oxaloacetate <=> Citrate. Citrate + CoA <=> Acetyl-CoA + H2O + Oxaloacetate (R00351, EC 2.3.3.5). Catalysed by 2-methylcitrate synthase: DTO10_05040.
2) Citrate <=> cis-Aconitate. Citrate <=> cis-Aconitate + H2O (R01325, EC 4.2.1.3). Catalysed by aconitate hydratase A / 2-methylisocitrate dehydratase: acnA (DTO10_24150).
3) cis-Aconitate <=> Isocitrate. Isocitrate <=> cis-Aconitate + H2O (R01900, EC 4.2.1.3). Catalysed by aconitate hydratase A / 2-methylisocitrate dehydratase: acnA.
4) Isocitrate <=> Glyoxylate. Isocitrate <=> Succinate + Glyoxylate (R00479, EC 4.1.3.1). Catalysed by isocitrate/methylisocitrate lyase: DTO10_05055.
5) Acetyl-CoA + Glyoxylate => (S)-Malate. Reaction R00472 or R00473 then R10612. No gene is listed for this step.
6) (S)-Malate <=> Oxaloacetate. (S)-Malate + NAD+ <=> Oxaloacetate + NADH + H+ (R00342, EC 1.1.1.37). Catalysed by malate dehydrogenase: mdh (DTO10_05030).

[Pantothenate biosynthesis, valine/L-aspartate => pantothenate (module M00119, complete in this genome)]
1) L-Valine <=> 3-Methyl-2-oxobutanoic acid. Reaction R01214 (DTO10_00405), as in step 5 of module M00019.
2) 3-Methyl-2-oxobutanoic acid <=> 2-Dehydropantoate. 5,10-Methylenetetrahydrofolate + 3-Methyl-2-oxobutanoic acid + H2O <=> Tetrahydrofolate + 2-Dehydropantoate (R01226, EC 2.1.2.11). Catalysed by 3-methyl-2-oxobutanoate hydroxymethyltransferase: panB (DTO10_02175).
3) 2-Dehydropantoate <=> (R)-Pantoate. (R)-Pantoate + NADP+ <=> 2-Dehydropantoate + NADPH + H+ (R02472, EC 1.1.1.169). Catalysed by 2-dehydropantoate 2-reductase: DTO10_14395, DTO10_14760, DTO10_20025.
4) New starting compound: L-Aspartate <=> beta-Alanine. L-Aspartate <=> beta-Alanine + CO2 (R00489, EC 4.1.1.11). Catalysed by aspartate 1-decarboxylase: panD (DTO10_02165).
5) (R)-Pantoate + beta-Alanine <=> Pantothenate. ATP + (R)-Pantoate + beta-Alanine <=> AMP + Diphosphate + Pantothenate (R02473, EC 6.3.2.1). Catalysed by pantoate--beta-alanine ligase: DTO10_02170.

[Leucine biosynthesis, 2-oxoisovalerate => 2-oxoisocaproate (module M00432, complete in this genome)]
1) 3-Methyl-2-oxobutanoic acid + Acetyl-CoA <=> alpha-Isopropylmalate. alpha-Isopropylmalate + CoA <=> Acetyl-CoA + 3-Methyl-2-oxobutanoic acid + H2O (R01213, EC 2.3.3.13). Catalysed by 2-isopropylmalate synthase: DTO10_04570.
2) alpha-Isopropylmalate <=> (2R,3S)-3-Isopropylmalate. alpha-Isopropylmalate <=> 2-Isopropylmaleate + H2O (R03968, EC 4.2.1.33). Catalysed by 3-isopropylmalate/(R)-2-methylmalate dehydratase large subunit: leuC (DTO10_04560); 3-isopropylmalate/(R)-2-methylmalate dehydratase small subunit: leuD (DTO10_04555). Then: (2R,3S)-3-Isopropylmalate <=> 2-Isopropylmaleate + H2O (R04001, EC 4.2.1.33). Catalysed by 3-isopropylmalate/(R)-2-methylmalate dehydratase large subunit: leuC; 3-isopropylmalate/(R)-2-methylmalate dehydratase small subunit: leuD.
3) (2R,3S)-3-Isopropylmalate => 4-Methyl-2-oxopentanoate. (2R,3S)-3-Isopropylmalate + NAD+ <=> (2S)-2-Isopropyl-3-oxosuccinate + NADH + H+ (R04426, EC 1.1.1.85). Catalysed by 3-isopropylmalate dehydrogenase: leuB (DTO10_04565). Then: 4-Methyl-2-oxopentanoate + CO2 <=> (2S)-2-Isopropyl-3-oxosuccinate (R01652). Non-enzymatic.

[C10-C20 isoprenoid biosynthesis, bacteria (module M00364, complete in this genome)]
1) Dimethylallyl diphosphate + Isopentenyl diphosphate <=> Geranyl diphosphate. Dimethylallyl diphosphate + Isopentenyl diphosphate <=> Diphosphate + Geranyl diphosphate (R01658, EC 2.5.1.1). Catalysed by geranylgeranyl diphosphate synthase, type II: DTO10_02985.
2) Geranyl diphosphate + Isopentenyl diphosphate <=> trans,trans-Farnesyl diphosphate. Geranyl diphosphate + Isopentenyl diphosphate <=> Diphosphate + trans,trans-Farnesyl diphosphate (R02003, EC 2.5.1.10). Catalysed by geranylgeranyl diphosphate synthase, type II: DTO10_02985.
3) trans,trans-Farnesyl diphosphate + Isopentenyl diphosphate <=> Geranylgeranyl diphosphate. trans,trans-Farnesyl diphosphate + Isopentenyl diphosphate <=> Diphosphate + Geranylgeranyl diphosphate (R02061, EC 2.5.1.29). Catalysed by geranylgeranyl diphosphate synthase, type II: DTO10_02985.

[Cysteine biosynthesis, serine => cysteine (module M00021, complete in this genome)]
1) L-Serine <=> O-Acetyl-L-serine. L-Serine + Acetyl-CoA <=> O-Acetyl-L-serine + CoA (R00586, EC 2.3.1.30). Catalysed by serine O-acetyltransferase: cysE (DTO10_12250).
2) O-Acetyl-L-serine + Hydrogen sulfide <=> L-Cysteine. O-Acetyl-L-serine + Hydrogen sulfide <=> L-Cysteine + Acetate (R00897, EC 2.5.1.47). Catalysed by cysteine synthase: cysK (DTO10_12150), cysK (DTO10_18190).

[Heme biosynthesis, plants and bacteria, glutamate => heme (module M00121, partly present)]
1) L-Glutamate <=> L-Glutamyl-tRNA(Glu). Reaction R05578. No gene is listed for this step.
2) L-Glutamyl-tRNA(Glu) <=> (S)-4-Amino-5-oxopentanoate. Reaction R04109 (DTO10_04515), as in step 1 of module M00846.
3) (S)-4-Amino-5-oxopentanoate <=> 5-Aminolevulinate. Reaction R02272 (hemL, DTO10_15225), as in step 2 of module M00846.
4) 5-Aminolevulinate <=> Porphobilinogen. Reaction R00036 (DTO10_04495), as in step 3 of module M00846.
5) Porphobilinogen <=> Hydroxymethylbilane. Reaction R00084 (DTO10_04505), as in step 4 of module M00846.
6) Hydroxymethylbilane <=> Uroporphyrinogen III. Reaction R03165 (DTO10_04500, DTO10_05565, cobA), as in step 5 of module M00846.
